A KEGG organism pathway
Organism: Rhizobium sp. N731 (Prokaryotes > Bacteria > Alphaproteobacteria > Rhizobium)
Genes are placed on KEGG's reference pathway by orthology. The organism may not use every step.

Reaction sequence 1
(1) ADP => dADP. dADP + Thioredoxin disulfide + H2O <=> Thioredoxin + ADP (R02017, EC 1.17.4.1). Catalysed by ribonucleoside-diphosphate reductase alpha chain: nrdJ (AMK02_CH01808), nrdE (AMK02_CH03838); ribonucleoside-diphosphate reductase beta chain: nrdF (AMK02_CH03837).
(2) dADP <=> dATP. ATP + dADP <=> ADP + dATP (R01137, EC 2.7.4.6). Catalysed by nucleoside-diphosphate kinase: ndk (AMK02_CH01521).
(3) New starting compound: GDP => dGDP. dGDP + Thioredoxin disulfide + H2O <=> GDP + Thioredoxin (R02019, EC 1.17.4.1). Catalysed by ribonucleoside-diphosphate reductase alpha chain: nrdJ, nrdE; ribonucleoside-diphosphate reductase beta chain: nrdF.
(4) dGDP <=> dGTP. ATP + dGDP <=> ADP + dGTP (R01857, EC 2.7.4.6). Catalysed by nucleoside-diphosphate kinase: ndk.
(5) New starting compound: CDP => dCDP. dCDP + Thioredoxin disulfide + H2O <=> Thioredoxin + CDP (R02024, EC 1.17.4.1). Catalysed by ribonucleoside-diphosphate reductase alpha chain: nrdJ, nrdE; ribonucleoside-diphosphate reductase beta chain: nrdF.
(6) dCDP <=> dCTP. ATP + dCDP <=> ADP + dCTP (R02326, EC 2.7.4.6). Catalysed by nucleoside-diphosphate kinase: ndk.
(7) New starting compound: UDP <=> dUDP. dUDP + Thioredoxin disulfide + H2O <=> Thioredoxin + UDP (R02018, EC 1.17.4.1). Catalysed by ribonucleoside-diphosphate reductase alpha chain: nrdJ, nrdE; ribonucleoside-diphosphate reductase beta chain: nrdF.
(8) dUDP <=> dUTP. ATP + dUDP <=> ADP + dUTP (R02331, EC 2.7.4.6). Catalysed by nucleoside-diphosphate kinase: ndk.

Reaction sequence 2
(1) UDP <=> dUDP. Reaction R02018 (nrdJ, nrdE, nrdF), as in step 7 of reaction sequence 1.
(2) dUDP <=> dUTP. Reaction R02331 (ndk), as in step 8 of reaction sequence 1.
(3) dUTP => dUMP. dUTP + H2O <=> dUMP + Diphosphate (R02100, EC 3.6.1.23). Catalysed by dUTP diphosphatase: dut (AMK02_CH00344).
(4) dUMP => dTMP. dUMP + 5,10-Methylenetetrahydrofolate <=> Dihydrofolate + dTMP (R02101, EC 2.1.1.45). Catalysed by thymidylate synthase: thyA (AMK02_CH02893).
(5) dTMP => dTDP. ATP + dTMP <=> ADP + dTDP (R02094, EC 2.7.4.9). Catalysed by dTMP kinase: tmk (AMK02_CH02227).
(6) dTDP <=> dTTP. ATP + dTDP <=> ADP + dTTP (R02093, EC 2.7.4.6). Catalysed by nucleoside-diphosphate kinase: ndk.

Reaction sequence 3
(1) IMP => Xanthosine 5'-phosphate. IMP + NAD+ + H2O <=> Xanthosine 5'-phosphate + NADH + H+ (R01130, EC 1.1.1.205). Catalysed by IMP dehydrogenase: guaB (AMK02_CH00835).
(2) Xanthosine 5'-phosphate => GMP. ATP + Xanthosine 5'-phosphate + Ammonia <=> AMP + Diphosphate + GMP (R01230, EC 6.3.5.2). Catalysed by GMP synthase (glutamine-hydrolysing): guaA (AMK02_CH00310), AMK02_CH04036. Alternatively: ATP + Xanthosine 5'-phosphate + L-Glutamine + H2O <=> AMP + Diphosphate + GMP + L-Glutamate (R01231, EC 6.3.5.2). Catalysed by GMP synthase (glutamine-hydrolysing): guaA, AMK02_CH04036.
(3) GMP <=> GDP. ATP + GMP <=> ADP + GDP (R00332, EC 2.7.4.8). Catalysed by guanylate kinase: gmk (AMK02_CH01504).
(4) GDP <=> GTP. ATP + GDP <=> ADP + GTP (R00330, EC 2.7.4.6). Catalysed by nucleoside-diphosphate kinase: ndk.

Reaction sequence 4
(1) UMP <=> UDP. ATP + UMP <=> ADP + UDP (R00158, EC 2.7.4.22). Catalysed by uridylate kinase: pyrH (AMK02_CH01985).
(2) UDP <=> UTP. ATP + UDP <=> ADP + UTP (R00156, EC 2.7.4.6). Catalysed by nucleoside-diphosphate kinase: ndk.
(3) UTP => CTP. ATP + UTP + Ammonia <=> ADP + Orthophosphate + CTP (R00571, EC 6.3.4.2). Catalysed by CTP synthase: pyrG (AMK02_CH02253). Alternatively: ATP + UTP + L-Glutamine + H2O <=> ADP + Orthophosphate + CTP + L-Glutamate (R00573, EC 6.3.4.2). Catalysed by CTP synthase: pyrG.
(4) CTP <=> CDP. ATP + CDP <=> ADP + CTP (R00570, EC 2.7.4.6). Catalysed by nucleoside-diphosphate kinase: ndk.

Reaction sequence 5 (genes listed for only part of it)
(1) AMP => IMP. Reaction R00181. No gene is listed for this step.
(2) IMP => Inosine. IMP + H2O <=> Inosine + Orthophosphate (R01126, EC 3.1.3.5). Catalysed by 5'/3'-nucleotidase: surE (AMK02_CH01877); 5'-nucleotidase / UDP-sugar diphosphatase: AMK02_CH03668.
(3) From the substrate of step 1: AMP => Adenosine. AMP + H2O <=> Adenosine + Orthophosphate (R00183, EC 3.1.3.5). Catalysed by 5'/3'-nucleotidase: surE; 5'-nucleotidase / UDP-sugar diphosphatase: AMK02_CH03668.
(4) Adenosine => Inosine. Adenosine + H2O <=> Inosine + Ammonia (R01560, EC 3.5.4.4). Catalysed by adenosine deaminase: AMK02_CH00203; purine-nucleoside/S-methyl-5'-thioadenosine phosphorylase / adenosine deaminase: AMK02_CH03109.
(5) Inosine <=> Hypoxanthine. Inosine + Orthophosphate <=> Hypoxanthine + alpha-D-Ribose 1-phosphate (R01863, EC 2.4.2.1). Catalysed by purine-nucleoside phosphorylase: deoD (AMK02_CH00198); purine-nucleoside/S-methyl-5'-thioadenosine phosphorylase / adenosine deaminase: AMK02_CH03109.
(6) Hypoxanthine => Xanthine. Hypoxanthine + NAD+ + H2O <=> Xanthine + NADH + H+ (R01768, EC 1.17.1.4). Catalysed by xanthine dehydrogenase small subunit: xdhA (AMK02_CH03210); xanthine dehydrogenase large subunit: xdhB (AMK02_CH03211).
(7) Xanthine => Urate. Xanthine + NAD+ + H2O <=> Urate + NADH + H+ (R02103, EC 1.17.1.4). Catalysed by xanthine dehydrogenase small subunit: xdhA; xanthine dehydrogenase large subunit: xdhB.

Reaction sequence 6
(1) IMP => N6-(1,2-Dicarboxyethyl)-AMP. GTP + IMP + L-Aspartate <=> GDP + Orthophosphate + N6-(1,2-Dicarboxyethyl)-AMP (R01135, EC 6.3.4.4). Catalysed by adenylosuccinate synthase: purA (AMK02_CH03427).
(2) N6-(1,2-Dicarboxyethyl)-AMP => AMP. N6-(1,2-Dicarboxyethyl)-AMP <=> Fumarate + AMP (R01083, EC 4.3.2.2). Catalysed by adenylosuccinate lyase: purB (AMK02_CH02343).
(3) AMP <=> ADP. ATP + AMP <=> 2 ADP (R00127, EC 2.7.4.3). Catalysed by adenylate kinase: adk (AMK02_CH01743).
(4) ADP <=> ATP. ATP + NDP <=> ADP + Nucleoside triphosphate (R00331, EC 2.7.4.6). Catalysed by nucleoside-diphosphate kinase: ndk.

Reaction sequence 7
(1) GMP => Guanosine. GMP + H2O <=> Guanosine + Orthophosphate (R01227, EC 3.1.3.5). Catalysed by 5'/3'-nucleotidase: surE; 5'-nucleotidase / UDP-sugar diphosphatase: AMK02_CH03668.
(2) Guanosine <=> Guanine. Guanosine + Orthophosphate <=> Guanine + alpha-D-Ribose 1-phosphate (R02147, EC 2.4.2.1). Catalysed by purine-nucleoside phosphorylase: deoD; purine-nucleoside/S-methyl-5'-thioadenosine phosphorylase / adenosine deaminase: AMK02_CH03109.
(3) Guanine => Xanthine. Guanine + H2O <=> Xanthine + Ammonia (R01676, EC 3.5.4.3). Catalysed by guanine deaminase: guaD (AMK02_CH03217).
(4) Xanthine => Urate. Reaction R02103 (xdhA, xdhB), as in step 7 of reaction sequence 5.

Further reactions
* AMP => Adenine. AMP + H2O <=> Adenine + D-Ribose 5-phosphate (R00182, EC 3.2.2.4). Catalysed by AMP nucleosidase: amn (AMK02_CH01370).
* Adenine <=> AMP. AMP + Diphosphate <=> Adenine + 5-Phospho-alpha-D-ribose 1-diphosphate (R00190, EC 2.4.2.7). Catalysed by adenine phosphoribosyltransferase: apt-1 (AMK02_CH03124), apt-2 (AMK02_PC00376).
* Adenine => Hypoxanthine. Adenine + H2O <=> Hypoxanthine + Ammonia (R01244, EC 3.5.4.2). Catalysed by adenine deaminase: ade-1 (AMK02_CH03184), ade-2 (AMK02_CH03522).
* Hypoxanthine => IMP. IMP + Diphosphate <=> Hypoxanthine + 5-Phospho-alpha-D-ribose 1-diphosphate (R01132, EC 2.4.2.8). Catalysed by hypoxanthine phosphoribosyltransferase: hpt (AMK02_CH03922).
* dGTP => Deoxyguanosine. dGTP + H2O <=> Deoxyguanosine + Triphosphate (R01856, EC 3.1.5.1). Catalysed by dGTPase: AMK02_CH01867.
* dGMP => Deoxyguanosine. dGMP + H2O <=> Deoxyguanosine + Orthophosphate (R01968, EC 3.1.3.5, 3.1.3.89). Catalysed by 5'/3'-nucleotidase: surE; 5'-nucleotidase: AMK02_CH01449; 5'-nucleotidase / UDP-sugar diphosphatase: AMK02_CH03668.
* Deoxyguanosine <=> Guanine. Deoxyguanosine + Orthophosphate <=> Guanine + 2-Deoxy-D-ribose 1-phosphate (R01969, EC 2.4.2.1). Catalysed by purine-nucleoside phosphorylase: deoD.
* Guanine => GMP. GMP + Diphosphate <=> Guanine + 5-Phospho-alpha-D-ribose 1-diphosphate (R01229, EC 2.4.2.22, 2.4.2.8). Catalysed by hypoxanthine phosphoribosyltransferase: hpt; xanthine phosphoribosyltransferase: gpt (AMK02_CH01809).
* dGMP <=> dGDP. ATP + dGMP <=> ADP + dGDP (R02090, EC 2.7.4.8). Catalysed by guanylate kinase: gmk.
* Cytosine => Uracil. Cytosine + H2O <=> Uracil + Ammonia (R00974, EC 3.5.4.1). Catalysed by cytosine/creatinine deaminase: AMK02_CH02098, codA (AMK02_PA00099).
* Uracil => UMP. UMP + Diphosphate <=> Uracil + 5-Phospho-alpha-D-ribose 1-diphosphate (R00966, EC 2.4.2.9). Catalysed by uracil phosphoribosyltransferase: upp (AMK02_CH00202).
* UMP => Uridine. UMP + H2O <=> Uridine + Orthophosphate (R00963, EC 3.1.3.5). Catalysed by 5'/3'-nucleotidase: surE; 5'-nucleotidase / UDP-sugar diphosphatase: AMK02_CH03668.
* CMP => Cytidine. CMP + H2O <=> Cytidine + Orthophosphate (R00511, EC 3.1.3.5). Catalysed by 5'/3'-nucleotidase: surE; 5'-nucleotidase / UDP-sugar diphosphatase: AMK02_CH03668.
* CMP <=> CDP. ATP + CMP <=> ADP + CDP (R00512, EC 2.7.4.25). Catalysed by CMP/dCMP kinase: cmk (AMK02_CH00100).
* Cytidine => Uridine. Cytidine + H2O <=> Uridine + Ammonia (R01878, EC 3.5.4.5). Catalysed by cytidine deaminase: cdd (AMK02_CH00197).
* dUMP => dUDP. ATP + dUMP <=> ADP + dUDP (R02098, EC 2.7.4.9). Catalysed by dTMP kinase: tmk.
* dUMP => Deoxyuridine. dUMP + H2O <=> Deoxyuridine + Orthophosphate (R02102, EC 3.1.3.5, 3.1.3.89). Catalysed by 5'/3'-nucleotidase: surE; 5'-nucleotidase: AMK02_CH01449; 5'-nucleotidase / UDP-sugar diphosphatase: AMK02_CH03668.
* Deoxyuridine => dUMP. ATP + Deoxyuridine <=> ADP + dUMP (R02099, EC 2.7.1.21). Catalysed by thymidine kinase: tdk (AMK02_CH03173).
* dCMP => Deoxycytidine. dCMP + H2O <=> Deoxycytidine + Orthophosphate (R01664, EC 3.1.3.5, 3.1.3.89). Catalysed by 5'/3'-nucleotidase: surE; 5'-nucleotidase: AMK02_CH01449; 5'-nucleotidase / UDP-sugar diphosphatase: AMK02_CH03668.
* dCMP <=> dCDP. ATP + dCMP <=> ADP + dCDP (R01665, EC 2.7.4.25). Catalysed by CMP/dCMP kinase: cmk.
* Deoxycytidine => Deoxyuridine. Deoxycytidine + H2O <=> Deoxyuridine + Ammonia (R02485, EC 3.5.4.5). Catalysed by cytidine deaminase: cdd.
* dCTP => dUTP. dCTP + H2O <=> dUTP + Ammonia (R02325, EC 3.5.4.13). Catalysed by dCTP deaminase: AMK02_CH00551, dcd (AMK02_PC00013).
* dTMP => Thymidine. dTMP + H2O <=> Thymidine + Orthophosphate (R01569, EC 3.1.3.5, 3.1.3.89). Catalysed by 5'/3'-nucleotidase: surE; 5'-nucleotidase: AMK02_CH01449; 5'-nucleotidase / UDP-sugar diphosphatase: AMK02_CH03668.
* Thymidine => dTMP. ATP + Thymidine <=> ADP + dTMP (R01567, EC 2.7.1.21). Catalysed by thymidine kinase: tdk.
* Thymidine <=> Thymine. Thymidine + Orthophosphate <=> Thymine + 2-Deoxy-D-ribose 1-phosphate (R01570, EC 2.4.2.4). Catalysed by thymidine phosphorylase: deoA (AMK02_CH00200).
* dTTP => dTMP. dTTP + H2O <=> dTMP + Diphosphate (R11323, EC 3.6.1.9, 3.6.1.-). Catalysed by nucleoside triphosphate diphosphatase: mazG (AMK02_CH02050); nucleoside triphosphate pyrophosphatase: AMK02_CH00002, AMK02_CH00620.
* Adenosine <=> Adenine. Adenosine + Orthophosphate <=> Adenine + alpha-D-Ribose 1-phosphate (R01561, EC 2.4.2.1). Catalysed by purine-nucleoside phosphorylase: deoD; purine-nucleoside/S-methyl-5'-thioadenosine phosphorylase / adenosine deaminase: AMK02_CH03109.
* Xanthine => Xanthosine 5'-phosphate. Xanthosine 5'-phosphate + Diphosphate <=> Xanthine + 5-Phospho-alpha-D-ribose 1-diphosphate (R02142, EC 2.4.2.22, 2.4.2.8). Catalysed by hypoxanthine phosphoribosyltransferase: hpt; xanthine phosphoribosyltransferase: gpt.
* Xanthosine 5'-phosphate => Xanthosine. Xanthosine 5'-phosphate + H2O <=> Xanthosine + Orthophosphate (R02719, EC 3.1.3.5). Catalysed by 5'/3'-nucleotidase: surE; 5'-nucleotidase / UDP-sugar diphosphatase: AMK02_CH03668.
* Xanthosine <=> Xanthine. Xanthosine + Orthophosphate <=> Xanthine + alpha-D-Ribose 1-phosphate (R02297, EC 2.4.2.1). Catalysed by purine-nucleoside phosphorylase: deoD.
* ATP => AMP. ATP + H2O <=> AMP + Diphosphate (R00087, EC 3.6.1.9). Catalysed by nucleoside triphosphate diphosphatase: mazG.
* GTP => GMP. GTP + H2O <=> GMP + Diphosphate (R00426, EC 3.6.1.9). Catalysed by nucleoside triphosphate diphosphatase: mazG.
* UTP => UMP. UTP + H2O <=> UMP + Diphosphate (R00662, EC 3.6.1.9, 3.6.1.-). Catalysed by nucleoside triphosphate diphosphatase: mazG; nucleoside triphosphate pyrophosphatase: AMK02_CH00002, AMK02_CH00620.
* CTP => CMP. CTP + H2O <=> CMP + Diphosphate (R00515, EC 3.6.1.9, 3.6.1.-). Catalysed by nucleoside triphosphate diphosphatase: mazG; nucleoside triphosphate pyrophosphatase: AMK02_CH00002, AMK02_CH00620.
* XTP => Xanthosine 5'-phosphate. XTP + H2O <=> Xanthosine 5'-phosphate + Diphosphate (R02720, EC 3.6.1.66). Catalysed by XTP/dITP diphosphohydrolase: AMK02_CH00375.
* dIDP <=> dITP. ATP + dIDP <=> ADP + dITP (R03530, EC 2.7.4.6). Catalysed by nucleoside-diphosphate kinase: ndk.
* dITP => 2'-Deoxyinosine 5'-phosphate. dITP + H2O <=> 2'-Deoxyinosine 5'-phosphate + Diphosphate (R03531, EC 3.6.1.66). Catalysed by XTP/dITP diphosphohydrolase: AMK02_CH00375.
* 2'-Deoxyinosine 5'-phosphate => Deoxyinosine. 2'-Deoxyinosine 5'-phosphate + H2O <=> Deoxyinosine + Orthophosphate (R12958, EC 3.1.3.5, 3.1.3.89). Catalysed by 5'/3'-nucleotidase: surE; 5'-nucleotidase: AMK02_CH01449; 5'-nucleotidase / UDP-sugar diphosphatase: AMK02_CH03668.
* Deoxyinosine <=> Hypoxanthine. Deoxyinosine + Orthophosphate <=> Hypoxanthine + 2-Deoxy-D-ribose 1-phosphate (R02748, EC 2.4.2.1). Catalysed by purine-nucleoside phosphorylase: deoD.
* IDP <=> ITP. ATP + IDP <=> ADP + ITP (R00722, EC 2.7.4.6). Catalysed by nucleoside-diphosphate kinase: ndk.
* dAMP <=> dADP. ATP + dAMP <=> ADP + dADP (R01547, EC 2.7.4.3). Catalysed by adenylate kinase: adk.
* dAMP => Deoxyadenosine. dAMP + H2O <=> Deoxyadenosine + Orthophosphate (R02088, EC 3.1.3.5, 3.1.3.89). Catalysed by 5'/3'-nucleotidase: surE; 5'-nucleotidase: AMK02_CH01449; 5'-nucleotidase / UDP-sugar diphosphatase: AMK02_CH03668.
* Deoxyadenosine => Deoxyinosine. Deoxyadenosine + H2O <=> Deoxyinosine + Ammonia (R02556, EC 3.5.4.4). Catalysed by adenosine deaminase: AMK02_CH00203.
* Deoxyadenosine <=> Adenine. Deoxyadenosine + Orthophosphate <=> Adenine + 2-Deoxy-D-ribose 1-phosphate (R02557, EC 2.4.2.1). Catalysed by purine-nucleoside phosphorylase: deoD.

The pathway described above: Nucleotide metabolism - Rhizobium sp. N731
KEGG pathway rhx01232
Class: Pathway map

Modules complete in this genome
* Adenine ribonucleotide biosynthesis, IMP => ADP,ATP (M00049)
* Guanine ribonucleotide biosynthesis, IMP => GDP,GTP (M00050)
* Pyrimidine ribonucleotide biosynthesis, UMP => UDP/UTP,CDP/CTP (M00052)
* Deoxyribonucleotide biosynthesis, ADP/GDP/CDP/UDP => dATP/dGTP/dCTP/dUTP (M00053)
* Pyrimidine deoxyribonucleotide biosynthesis, UDP => dTTP (M00938)
* Guanine ribonucleotide degradation, GMP => Urate (M00959)
* Adenine ribonucleotide degradation, AMP => Urate (M00958)
